# Biosynthesis of nucleotide sugars - Rhodopseudomonas palustris TIE-1
KEGG pathway rpt01250
Organism: Rhodopseudomonas palustris TIE-1 (Prokaryotes > Bacteria > Alphaproteobacteria > Rhodopseudomonas)
Genes are placed on KEGG's reference pathway by orthology. The organism may not use every step.
Class: Pathway map

## UDP-MurNAc biosynthesis, Fru-6P => UDP-MurNAc (module M00995, complete in this genome)
(1) D-Fructose 6-phosphate => D-Glucosamine 6-phosphate. L-Glutamine + D-Fructose 6-phosphate <=> L-Glutamate + D-Glucosamine 6-phosphate (R00768, EC 2.6.1.16). Catalysed by glutamine---fructose-6-phosphate transaminase (isomerizing): Rpal_2934.
(2) D-Glucosamine 6-phosphate => alpha-D-Glucosamine 1-phosphate. alpha-D-Glucosamine 1-phosphate <=> D-Glucosamine 6-phosphate (R02060, EC 5.4.2.10). Catalysed by phosphoglucosamine mutase: Rpal_4798.
(3) alpha-D-Glucosamine 1-phosphate => N-Acetyl-alpha-D-glucosamine 1-phosphate. Acetyl-CoA + alpha-D-Glucosamine 1-phosphate <=> CoA + N-Acetyl-alpha-D-glucosamine 1-phosphate (R05332, EC 2.3.1.157). Catalysed by bifunctional UDP-N-acetylglucosamine pyrophosphorylase / glucosamine-1-phosphate N-acetyltransferase: Rpal_2933.
(4) N-Acetyl-alpha-D-glucosamine 1-phosphate => UDP-N-acetyl-alpha-D-glucosamine. UTP + N-Acetyl-alpha-D-glucosamine 1-phosphate <=> Diphosphate + UDP-N-acetyl-alpha-D-glucosamine (R00416, EC 2.7.7.23). Catalysed by bifunctional UDP-N-acetylglucosamine pyrophosphorylase / glucosamine-1-phosphate N-acetyltransferase: Rpal_2933.
(5) UDP-N-acetyl-alpha-D-glucosamine => UDP-N-acetyl-3-(1-carboxyvinyl)-D-glucosamine. Phosphoenolpyruvate + UDP-N-acetyl-alpha-D-glucosamine <=> UDP-N-acetyl-3-(1-carboxyvinyl)-D-glucosamine + Orthophosphate (R00660, EC 2.5.1.7). Catalysed by UDP-N-acetylglucosamine 1-carboxyvinyltransferase: Rpal_5024.
(6) UDP-N-acetyl-3-(1-carboxyvinyl)-D-glucosamine => UDP-N-acetylmuramate. UDP-N-acetylmuramate + NAD+ <=> UDP-N-acetyl-3-(1-carboxyvinyl)-D-glucosamine + NADH + H+ (R03191, EC 1.3.1.98). Catalysed by UDP-N-acetylmuramate dehydrogenase: Rpal_4046. Alternatively: UDP-N-acetylmuramate + NADP+ <=> UDP-N-acetyl-3-(1-carboxyvinyl)-D-glucosamine + NADPH + H+ (R03192, EC 1.3.1.98). Catalysed by UDP-N-acetylmuramate dehydrogenase: Rpal_4046.

## ADP-LDmanHep biosynthesis, sedoheptulose-7P => ADP-LDmanHep (module M00064, complete in this genome)
(1) Sedoheptulose 7-phosphate <=> D-glycero-beta-D-manno-Heptose 7-phosphate (R05645, EC 5.3.1.28). Catalysed by D-sedoheptulose 7-phosphate isomerase: Rpal_4450, Rpal_4510.
(2) D-glycero-beta-D-manno-Heptose 7-phosphate => D-glycero-beta-D-manno-Heptose 1,7-bisphosphate. ATP + D-glycero-beta-D-manno-Heptose 7-phosphate <=> ADP + D-glycero-beta-D-manno-Heptose 1,7-bisphosphate (R05646, EC 2.7.1.167). Catalysed by D-beta-D-heptose 7-phosphate kinase / D-beta-D-heptose 1-phosphate adenosyltransferase: Rpal_4507.
(3) D-glycero-beta-D-manno-Heptose 1,7-bisphosphate => D-glycero-beta-D-manno-Heptose 1-phosphate. D-glycero-beta-D-manno-Heptose 1,7-bisphosphate + H2O <=> D-glycero-beta-D-manno-Heptose 1-phosphate + Orthophosphate (R05647, EC 3.1.3.82). Catalysed by D-glycero-D-manno-heptose 1,7-bisphosphate phosphatase: Rpal_4511.
(4) D-glycero-beta-D-manno-Heptose 1-phosphate => ADP-D-glycero-beta-D-manno-heptose. ATP + D-glycero-beta-D-manno-Heptose 1-phosphate <=> Diphosphate + ADP-D-glycero-beta-D-manno-heptose (R05644, EC 2.7.7.70). Catalysed by D-beta-D-heptose 7-phosphate kinase / D-beta-D-heptose 1-phosphate adenosyltransferase: Rpal_4507.
(5) ADP-D-glycero-beta-D-manno-heptose <=> ADP-L-glycero-beta-D-manno-heptose (R05176, EC 5.1.3.20). Catalysed by ADP-L-glycero-D-manno-heptose 6-epimerase: Rpal_4508.

## dTDP-L-Rha biosynthesis, Glc-1P => dTDP-L-Rha (module M00793, complete in this genome)
(1) D-Glucose 1-phosphate => dTDP-glucose. dTTP + D-Glucose 1-phosphate <=> Diphosphate + dTDP-glucose (R02328, EC 2.7.7.24). Catalysed by glucose-1-phosphate thymidylyltransferase: Rpal_0123.
(2) dTDP-glucose => dTDP-4-oxo-6-deoxy-D-glucose. dTDP-glucose <=> dTDP-4-oxo-6-deoxy-D-glucose + H2O (R06513, EC 4.2.1.46). Catalysed by dTDP-glucose 4,6-dehydratase: Rpal_0120, Rpal_4448.
(3) dTDP-4-oxo-6-deoxy-D-glucose <=> dTDP-4-dehydro-beta-L-rhamnose (R06514, EC 5.1.3.13). Catalysed by dTDP-4-dehydrorhamnose 3,5-epimerase: Rpal_0121.
(4) dTDP-4-dehydro-beta-L-rhamnose => dTDP-L-rhamnose. dTDP-L-rhamnose + NADP+ <=> dTDP-4-dehydro-beta-L-rhamnose + NADPH + H+ (R02777, EC 1.1.1.133). Catalysed by dTDP-4-dehydrorhamnose reductase: Rpal_0122, Rpal_4585.

## GDP-Man biosynthesis, Fru-6P => GDP-Man (module M01000, complete in this genome)
(1) D-Fructose 6-phosphate <=> D-Mannose 6-phosphate. D-Mannose 6-phosphate <=> D-Fructose 6-phosphate (R00772, EC 5.3.1.8). Catalysed by mannose-1-phosphate guanylyltransferase / mannose-6-phosphate isomerase: Rpal_3745.
(2) D-Mannose 6-phosphate <=> D-Mannose 1-phosphate (R01818, EC 5.4.2.8). Catalysed by phosphomannomutase / phosphoglucomutase: Rpal_3744.
(3) D-Mannose 1-phosphate => GDP-mannose. GTP + D-Mannose 1-phosphate <=> Diphosphate + GDP-mannose (R00885, EC 2.7.7.13). Catalysed by mannose-1-phosphate guanylyltransferase: Rpal_4442; mannose-1-phosphate guanylyltransferase / mannose-6-phosphate isomerase: Rpal_3745.

## GDP-D-Rha biosynthesis, GDP-Man => GDP-D-Rha (module M01018, complete in this genome)
(1) GDP-mannose => GDP-4-dehydro-6-deoxy-D-mannose. GDP-mannose <=> GDP-4-dehydro-6-deoxy-D-mannose + H2O (R00888, EC 4.2.1.47). Catalysed by GDPmannose 4,6-dehydratase: Rpal_4472.
(2) GDP-4-dehydro-6-deoxy-D-mannose => GDP-6-deoxy-D-mannose. GDP-6-deoxy-D-mannose + NAD+ <=> GDP-4-dehydro-6-deoxy-D-mannose + NADH + H+ (R03397, EC 1.1.1.281). Catalysed by GDP-4-dehydro-6-deoxy-D-mannose reductase: Rpal_4473. Alternatively: GDP-6-deoxy-D-mannose + NADP+ <=> GDP-4-dehydro-6-deoxy-D-mannose + NADPH + H+ (R03399, EC 1.1.1.281). Catalysed by GDP-4-dehydro-6-deoxy-D-mannose reductase: Rpal_4473.

## UDP-GlcA/GalA biosynthesis, UDP-Glc => UDP-GlcA => UDP-GalA (module M00999, complete in this genome)
(1) UDP-glucose => UDP-glucuronate. UDP-glucose + H2O + 2 NAD+ <=> UDP-glucuronate + 2 NADH + 2 H+ (R00286, EC 1.1.1.22). Catalysed by UDPglucose 6-dehydrogenase: Rpal_4548.
(2) UDP-glucuronate <=> UDP-D-galacturonate (R01385, EC 5.1.3.6). Catalysed by UDP-glucuronate 4-epimerase: Rpal_4503.

## CMP-KDO biosynthesis, ribulose-5P => CMP-KDO (module M00063, partly present)
(1) D-Ribulose 5-phosphate => D-Arabinose 5-phosphate. D-Arabinose 5-phosphate <=> D-Ribulose 5-phosphate (R01530, EC 5.3.1.13). Catalysed by arabinose-5-phosphate isomerase: Rpal_0947.
(2) D-Arabinose 5-phosphate => 3-Deoxy-D-manno-octulosonate 8-phosphate. 3-Deoxy-D-manno-octulosonate 8-phosphate + Orthophosphate <=> Phosphoenolpyruvate + D-Arabinose 5-phosphate + H2O (R03254, EC 2.5.1.55). Catalysed by 2-dehydro-3-deoxyphosphooctonate aldolase (KDO 8-P synthase): Rpal_3223.
(3) 3-Deoxy-D-manno-octulosonate 8-phosphate => 3-Deoxy-D-manno-octulosonate. Reaction R03350. No gene is listed for this step.
(4) 3-Deoxy-D-manno-octulosonate => CMP-3-deoxy-D-manno-octulosonate. CTP + 3-Deoxy-D-manno-octulosonate <=> Diphosphate + CMP-3-deoxy-D-manno-octulosonate (R03351, EC 2.7.7.38). Catalysed by 3-deoxy-manno-octulosonate cytidylyltransferase (CMP-KDO synthetase): Rpal_4216.

## UDP-MurNAc biosynthesis, anhMurNAc => UDP-MurNAc (module M00996, partly present)
(1) 1,6-Anhydro-N-acetyl-beta-muramate => N-Acetylmuramic acid 6-phosphate. ATP + 1,6-Anhydro-N-acetyl-beta-muramate + H2O <=> ADP + N-Acetylmuramic acid 6-phosphate (R12755, EC 2.7.1.170). Catalysed by anhydro-N-acetylmuramic acid kinase: Rpal_2739.
(2) N-Acetylmuramic acid 6-phosphate => N-Acetylmuramate. Reaction R11785. No gene is listed for this step.
(3) N-Acetylmuramate => N-Acetylmuramic acid alpha-1-phosphate. N-Acetylmuramate + ATP <=> N-Acetylmuramic acid alpha-1-phosphate + ADP (R11024, EC 2.7.1.221). Catalysed by N-acetylmuramate 1-kinase: Rpal_0081.
(4) N-Acetylmuramic acid alpha-1-phosphate => UDP-N-acetylmuramate. N-Acetylmuramic acid alpha-1-phosphate + UTP <=> UDP-N-acetylmuramate + Diphosphate (R11025, EC 2.7.7.99). Catalysed by N-acetyl-alpha-D-muramate 1-phosphate uridylyltransferase: Rpal_0079.

## UDP-Glc biosynthesis, Glc => UDP-Glc (module M00549, partly present)
(1) alpha-D-Glucose => alpha-D-Glucose 6-phosphate. Reaction R01786 or R02189. No gene is listed for this step.
(2) alpha-D-Glucose 6-phosphate => D-Glucose 1-phosphate. D-Glucose 1-phosphate <=> alpha-D-Glucose 6-phosphate (R00959, EC 5.4.2.2). Catalysed by phosphoglucomutase: Rpal_1671; phosphomannomutase / phosphoglucomutase: Rpal_3744.
(3) D-Glucose 1-phosphate => UDP-glucose. UTP + D-Glucose 1-phosphate <=> Diphosphate + UDP-glucose (R00289, EC 2.7.7.9). Catalysed by UTP--glucose-1-phosphate uridylyltransferase: Rpal_0955.

## UDP-L-FucNAc biosynthesis, UDP-GlcNAc => UDP-L-FucNAc (module M00923, partly present)
(1) UDP-N-acetyl-alpha-D-glucosamine => UDP-2-acetamido-2,6-dideoxy-beta-L-arabino-hexos-4-ulose. UDP-N-acetyl-alpha-D-glucosamine <=> UDP-2-acetamido-2,6-dideoxy-beta-L-arabino-hexos-4-ulose + H2O (R09697, EC 4.2.1.115). Catalysed by UDP-N-acetylglucosamine 4,6-dehydratase: Rpal_4586.
(2) UDP-2-acetamido-2,6-dideoxy-beta-L-arabino-hexos-4-ulose => UDP-2-acetamido-2,6-dideoxy-beta-L-lyxo-4-hexulose. Reaction R12553. No gene is listed for this step.
(3) UDP-2-acetamido-2,6-dideoxy-beta-L-lyxo-4-hexulose => UDP-2-acetamido-2,6-dideoxy-beta-L-talose. Reaction R12552. No gene is listed for this step.
(4) UDP-2-acetamido-2,6-dideoxy-beta-L-talose <=> UDP-N-acetyl-beta-L-fucosamine (R10676, EC 5.1.3.28). Catalysed by UDP-N-acetyl-L-fucosamine synthase: Rpal_4578.

## GDP-DDmanHep biosynthesis, sedoheptulose-7P => GDP-DDmanHep (module M01028, partly present)
(1) Sedoheptulose 7-phosphate <=> D-glycero-alpha-D-manno-Heptose 7-phosphate (R09769, EC 5.3.1.28). Catalysed by D-sedoheptulose 7-phosphate isomerase: Rpal_4450, Rpal_4510.
(2) D-glycero-alpha-D-manno-Heptose 7-phosphate => D-glycero-alpha-D-manno-Heptose 1,7-bisphosphate. Reaction R09770. No gene is listed for this step.
(3) D-glycero-alpha-D-manno-Heptose 1,7-bisphosphate => D-glycero-alpha-D-manno-Heptose 1-phosphate. D-glycero-alpha-D-manno-Heptose 1,7-bisphosphate + H2O <=> D-glycero-alpha-D-manno-Heptose 1-phosphate + Orthophosphate (R09771, EC 3.1.3.83). Catalysed by D-glycero-D-manno-heptose 1,7-bisphosphate phosphatase: Rpal_4511.
(4) D-glycero-alpha-D-manno-Heptose 1-phosphate => GDP-D-glycero-alpha-D-manno-heptose. Reaction R09772. No gene is listed for this step.

## Further reactions
- UDP-2-acetamido-2-deoxy-alpha-D-ribo-hex-3-uluronate => UDP-2-acetamido-3-amino-2,3-dideoxy-alpha-D-glucuronate. UDP-2-acetamido-2-deoxy-alpha-D-ribo-hex-3-uluronate + L-Glutamate <=> UDP-2-acetamido-3-amino-2,3-dideoxy-alpha-D-glucuronate + 2-Oxoglutarate (R10141, EC 2.6.1.98). Catalysed by UDP-2-acetamido-2-deoxy-ribo-hexuluronate aminotransferase: Rpal_4501.
- UDP-glucuronate => UDP-D-xylose. UDP-glucuronate <=> UDP-D-xylose + CO2 (R01384, EC 4.1.1.35). Catalysed by UDP-glucuronate decarboxylase: Rpal_0168.
- UDP-N-acetyl-alpha-D-glucosamine <=> UDP-N-acetyl-D-mannosamine (R00420, EC 5.1.3.14). Catalysed by UDP-N-acetylglucosamine 2-epimerase (non-hydrolysing): Rpal_4578.
- UDP-glucose <=> UDP-alpha-D-galactose (R00291, EC 5.1.3.2). Catalysed by UDP-glucose 4-epimerase: Rpal_4513, Rpal_5062.
- D-Glucose 1-phosphate => ADP-glucose. ATP + D-Glucose 1-phosphate <=> Diphosphate + ADP-glucose (R00948, EC 2.7.7.27). Catalysed by glucose-1-phosphate adenylyltransferase: Rpal_0385.
- alpha-D-Glucose 6-phosphate <=> D-Fructose 6-phosphate (R13199, EC 5.3.1.9). Catalysed by transaldolase / glucose-6-phosphate isomerase: Rpal_4155.
- N-Acetyl-D-glucosamine => N-Acetyl-alpha-D-glucosamine 1-phosphate. N-Acetyl-D-glucosamine + ATP <=> N-Acetyl-alpha-D-glucosamine 1-phosphate + ADP (R08968, EC 2.7.1.162, 2.7.1.-). Catalysed by N-acetylmuramate 1-kinase: Rpal_0081.

## Modules complete in this genome
- ADP-LDmanHep biosynthesis, sedoheptulose-7P => ADP-LDmanHep (M00064)
- dTDP-L-Rha biosynthesis, Glc-1P => dTDP-L-Rha (M00793)
- UDP-GlcNAc biosynthesis, prokaryotes, Fru-6P => UDP-GlcNAc (M00909)
- UDP-MurNAc biosynthesis, Fru-6P => UDP-MurNAc (M00995)
- UDP-GlcA/GalA biosynthesis, UDP-Glc => UDP-GlcA => UDP-GalA (M00999)
- GDP-Man biosynthesis, Fru-6P => GDP-Man (M01000)
- GDP-D-Rha biosynthesis, GDP-Man => GDP-D-Rha (M01018)
